Escherichia coli str. K-12 substr. MG1655 (csbl/Jenior_RIPTiDe_2020): Murein Biosynthesis
Organism: Escherichia coli str. K-12 substr. MG1655
12 reactions and 10 genes.

reaction | equation | compartment | EC | gene rule | PMID
Murein polymerizing transglycosylase | 2 Undecaprenyl-diphospho-N-acetylmuramoyl-(N-acetylglucosamine)-L-ala-D-glu-meso-2,6-diaminopimeloyl-D-ala-D-ala [cytosol] → 2 H+ [cytosol] + Two linked disacharide pentapeptide murein units (uncrosslinked, middle of chain) [periplasm] + 2 Undecaprenyl diphosphate [cytosol] | several | - | (mrcB and murJ) or (mrcA and murJ) or (murJ and pbpC) | -
Murein crosslinking transpeptidase 1A:(A2pm->D-ala) (periplasm) | Two linked disacharide pentapeptide murein units (uncrosslinked, middle of chain) → D-Alanine + Two disacharide linked murein units, pentapeptide crosslinked tetrapeptide (A2pm->D-ala) (middle of chain) | periplasm | - | mrcB or ftsI or mrdA or mrcA | -
Murein D,D-carboxypeptidase (murein5px4p) (periplasm) | H2O + Two disacharide linked murein units, pentapeptide crosslinked tetrapeptide (A2pm->D-ala) (middle of chain) → D-Alanine + Two disacharide linked murein units, tetrapeptide corsslinked tetrapeptide (A2pm->D-ala) (middle of chain) | periplasm | 3.4.16.4 | dacC or dacA or dacB or dacD | -
Murein L,D-carboxypeptidase (murein5px4p) (periplasm) | H2O + Two disacharide linked murein units, pentapeptide crosslinked tetrapeptide (A2pm->D-ala) (middle of chain) → D-Alanyl-D-alanine + Two disacharide linked murein units, tripeptide crosslinked tetrapeptide (A2pm->D-ala) (middle of chain) | periplasm | 3.4.17.13 | - | -
Murein D,D-carboxypeptidase (murein5p5p) (periplasm) | H2O + Two linked disacharide pentapeptide murein units (uncrosslinked, middle of chain) → D-Alanine + Two linked disacharide pentapeptide and tetrapeptide murein units (uncrosslinked, middle of chain) | periplasm | 3.4.16.4 | dacC or dacA or dacB or dacD | -
Murein D,D-carboxypeptidase (murein5p4p) (periplasm) | H2O + Two linked disacharide pentapeptide and tetrapeptide murein units (uncrosslinked, middle of chain) → D-Alanine + Two linked disacharide tetrapeptide murein units (uncrosslinked, middle of chain) | periplasm | 3.4.16.4 | dacC or dacA or dacB or dacD | -
Murein L,D-carboxypeptidase (murein5p5p) (periplasm) | H2O + Two linked disacharide pentapeptide murein units (uncrosslinked, middle of chain) → D-Alanyl-D-alanine + Two linked disacharide pentapeptide and tripeptide murein units (uncrosslinked, middle of chain) | periplasm | 3.4.17.13 | - | -
Murein D,D-carboxypeptidase (murein5p3p) (periplasm) | H2O + Two linked disacharide pentapeptide and tripeptide murein units (uncrosslinked, middle of chain) → D-Alanine + Two linked disacharide tetrapeptide and tripeptide murein units (uncrosslinked, middle of chain) | periplasm | 3.4.16.4 | dacC or dacA or dacB or dacD | -
Murein L,D-carboxypeptidase (murein4p3p) (periplasm) | H2O + Two linked disacharide tetrapeptide and tripeptide murein units (uncrosslinked, middle of chain) → D-Alanine + Two linked disacharide tripeptide murein units (uncrosslinked, middle of chain) | periplasm | 3.4.17.13 | - | -
Murein polymerizing transglycosylase 2 (three linked units) | Two linked disacharide pentapeptide murein units (uncrosslinked, middle of chain) [periplasm] + Undecaprenyl-diphospho-N-acetylmuramoyl-(N-acetylglucosamine)-L-ala-D-glu-meso-2,6-diaminopimeloyl-D-ala-D-ala [cytosol] → H+ [cytosol] + Three linked disacharide pentapeptide murein units (uncrosslinked, middle of chain) [periplasm] + Undecaprenyl diphosphate [cytosol] | several | - | (mrcB and murJ) or (mrcA and murJ) or (murJ and pbpC) | -
Murein crosslinking transpeptidase 1A:(A2pm->D-ala) (periplasm) | Three linked disacharide pentapeptide murein units (uncrosslinked, middle of chain) → 2 D-Alanine + Three disacharide linked murein units (pentapeptide crosslinked tetrapeptide (A2pm->D-ala) tetrapeptide corsslinked tetrapeptide (A2pm->D-ala)) (middle of chain) | periplasm | - | mrcA or ftsI or mrdA or mrcB | -
Murein D,D-carboxypeptidase (murein5px4px4p) (periplasm) | H2O + Three disacharide linked murein units (pentapeptide crosslinked tetrapeptide (A2pm->D-ala) tetrapeptide corsslinked tetrapeptide (A2pm->D-ala)) (middle of chain) → D-Alanine + Three disacharide linked murein units (tetrapeptide crosslinked tetrapeptide (A2pm->D-ala) & tetrapeptide corsslinked tetrapeptide (A2pm->D-ala)) (middle of chain) | periplasm | 3.4.16.4 | dacC or dacA or dacB or dacD | -